Pathway: Glycerophospholipid metabolism - Escherichia coli O145:H28 RM13514 (EHEC)
KEGG pathway ecoo00564
Organism: Escherichia coli O145:H28 RM13514 (EHEC) (Prokaryotes > Bacteria > Enterobacteria > Escherichia)
Derived from the reference map by orthology, which does not show that the pathway is active here.
Class: Metabolism > Lipid metabolism

Phosphatidylethanolamine (PE) biosynthesis, PA => PS => PE (module M00093, complete in this genome):
(1) Phosphatidate => CDP-diacylglycerol. CTP + Phosphatidate <=> Diphosphate + CDP-diacylglycerol (R01799, EC 2.7.7.41). Catalysed by phosphatidate cytidylyltransferase: cdsA (ECRM13514_0183), ECRM13514_1985.
(2) CDP-diacylglycerol => Phosphatidylserine. CDP-diacylglycerol + L-Serine <=> CMP + Phosphatidylserine (R01800, EC 2.7.8.8). Catalysed by CDP-diacylglycerol---serine O-phosphatidyltransferase: pssA (ECRM13514_3412).
(3) Phosphatidylserine => Phosphatidylethanolamine. Phosphatidylserine <=> Phosphatidylethanolamine + CO2 (R02055, EC 4.1.1.65). Catalysed by phosphatidylserine decarboxylase: psd (ECRM13514_5424).

Further reactions:
* 1,2-Diacyl-sn-glycerol => Phosphatidate. ATP + 1,2-Diacyl-sn-glycerol <=> ADP + Phosphatidate (R02240, EC 2.7.1.107). Catalysed by diacylglycerol kinase (ATP): ECRM13514_1216, ECRM13514_4006, dgkA (ECRM13514_5177).
* Phosphatidylcholine => 1-Acyl-sn-glycero-3-phosphocholine. Phosphatidylcholine + H2O <=> 1-Acyl-sn-glycero-3-phosphocholine + Fatty acid (R01315, EC 3.1.1.4). Catalysed by phospholipase A1/A2: pldA (ECRM13514_4889).
* Phosphatidylcholine => 2-Acyl-sn-glycero-3-phosphocholine. Phosphatidylcholine + H2O <=> 2-Acyl-sn-glycero-3-phosphocholine + Fatty acid (R01316, EC 3.1.1.32). Catalysed by phospholipase A1/A2: pldA.
* sn-Glycero-3-phosphocholine => sn-Glycerol 3-phosphate + Choline. sn-Glycero-3-phosphocholine + H2O <=> Choline + sn-Glycerol 3-phosphate (R01030, EC 3.1.4.46). Catalysed by glycerophosphoryl diester phosphodiesterase: glpQ (ECRM13514_2994), ugpQ (ECRM13514_4398).
* sn-Glycerol 3-phosphate <=> Glycerone phosphate. sn-Glycerol 3-phosphate + NAD+ <=> Glycerone phosphate + NADH + H+ (R00842, EC 1.1.1.94). Catalysed by glycerol-3-phosphate dehydrogenase (NAD(P)+): gpsA (ECRM13514_4600).
* 1-Acyl-sn-glycerol 3-phosphate => Phosphatidate. Phosphatidate + CoA <=> 1-Acyl-sn-glycerol 3-phosphate + Acyl-CoA (R02241, EC 2.3.1.51). Catalysed by 1-acyl-sn-glycerol-3-phosphate acyltransferase: plsC (ECRM13514_3919).
* sn-Glycerol 3-phosphate <=> Glycerone phosphate. sn-Glycerol 3-phosphate + NADP+ <=> Glycerone phosphate + NADPH + H+ (R00844, EC 1.1.1.94). Catalysed by glycerol-3-phosphate dehydrogenase (NAD(P)+): gpsA.
* sn-Glycerol 3-phosphate <=> Glycerone phosphate. sn-Glycerol 3-phosphate + FAD <=> Glycerone phosphate + FADH2 (R00848, EC 1.1.5.3). Catalysed by glycerol-3-phosphate dehydrogenase: glpA (ECRM13514_2996), glpD (ECRM13514_4375); glycerol-3-phosphate dehydrogenase subunit B: glpB (ECRM13514_2997); glycerol-3-phosphate dehydrogenase subunit C: glpC (ECRM13514_2998).
* sn-Glycerol 3-phosphate => 1-Acyl-sn-glycerol 3-phosphate. sn-Glycerol 3-phosphate + Acyl-CoA <=> 1-Acyl-sn-glycerol 3-phosphate + CoA (R00851, EC 2.3.1.15). Catalysed by glycerol-3-phosphate O-acyltransferase: plsB (ECRM13514_5176).
* Phosphatidylserine => 2-Acyl-sn-glycero-3-phosphoserine. Phosphatidylserine + H2O <=> 2-Acyl-sn-glycero-3-phosphoserine + Fatty acid (R04034, EC 3.1.1.32). Catalysed by phospholipase A1/A2: pldA.
* Ethanolamine <=> Acetaldehyde. Ethanolamine <=> Acetaldehyde + Ammonia (R00749, EC 4.3.1.7). Catalysed by ethanolamine ammonia-lyase large subunit: eutB (ECRM13514_3266); ethanolamine ammonia-lyase small subunit: eutC (ECRM13514_3265); ethanolamine utilization protein EutA: eutA (ECRM13514_3267).
* Phosphatidylethanolamine => 1-Acyl-sn-glycero-3-phosphoethanolamine. Phosphatidylethanolamine + H2O <=> 1-Acyl-sn-glycero-3-phosphoethanolamine + Fatty acid (R02053, EC 3.1.1.4). Catalysed by phospholipase A1/A2: pldA.
* sn-Glycero-3-phosphoethanolamine => Ethanolamine + sn-Glycerol 3-phosphate. sn-Glycero-3-phosphoethanolamine + H2O <=> Ethanolamine + sn-Glycerol 3-phosphate (R01470, EC 3.1.4.46). Catalysed by glycerophosphoryl diester phosphodiesterase: glpQ, ugpQ.
* Phosphatidylethanolamine => 2-Acyl-sn-glycero-3-phosphoethanolamine. Phosphatidylethanolamine + H2O <=> 2-Acyl-sn-glycero-3-phosphoethanolamine + Fatty acid (R02054, EC 3.1.1.32). Catalysed by phospholipase A1/A2: pldA.
* 2-Acyl-sn-glycero-3-phosphoethanolamine => Phosphatidylethanolamine. Acyl-[acyl-carrier protein] + 2-Acyl-sn-glycero-3-phosphoethanolamine <=> Acyl-carrier protein + Phosphatidylethanolamine (R04864, EC 2.3.1.40). Catalysed by acyl-[acyl-carrier-protein]-phospholipid O-acyltransferase / long-chain-fatty-acid--[acyl-carrier-protein] ligase: aas (ECRM13514_3700).
* CDP-diacylglycerol => Phosphatidate. CDP-diacylglycerol + H2O <=> CMP + Phosphatidate (R01797, EC 3.6.1.26). Catalysed by CDP-diacylglycerol pyrophosphatase: cdh (ECRM13514_5032).
* CDP-diacylglycerol => Phosphatidylglycerophosphate. CDP-diacylglycerol + sn-Glycerol 3-phosphate <=> CMP + Phosphatidylglycerophosphate (R01801, EC 2.7.8.5). Catalysed by CDP-diacylglycerol---glycerol-3-phosphate 3-phosphatidyltransferase: pgsA (ECRM13514_2470).
* Phosphatidylglycerophosphate => Phosphatidylglycerol. Phosphatidylglycerophosphate + H2O <=> Phosphatidylglycerol + Orthophosphate (R02029, EC 3.1.3.27). Catalysed by phosphatidylglycerophosphatase A: pgpA (ECRM13514_0427); phosphatidylglycerophosphatase B: pgpB (ECRM13514_1697); phosphatidylglycerophosphatase C: yfhB (ECRM13514_3387).
* Phosphatidylglycerol => Cardiolipin. 2 Phosphatidylglycerol <=> Cardiolipin + Glycerol (R07390, EC 2.7.8.-). Catalysed by cardiolipin synthase A/B: ybhO (ECRM13514_0864), cls (ECRM13514_1616).
* Phosphatidylglycerol => Cardiolipin. Phosphatidylglycerol + Phosphatidylethanolamine <=> Cardiolipin + Ethanolamine (R11062, EC 2.7.8.-). Catalysed by cardiolipin synthase C: ymdC (ECRM13514_1334).

Other genes on the map:
* pldB (ECRM13514_4893): Lysophospholipase L2 [K01048; EC 3.1.1.5]

Modules complete in this genome:
* Phosphatidylethanolamine (PE) biosynthesis, PA => PS => PE (M00093)
